modelPP_HSA (edkerk/pcSecYeastSpecies): Reactions with no subsystem (part 43 of 129)
Organism: Komagataella phaffii GS115
18092 reactions and 849 genes.

reaction | equation | compartment | EC | gene rule | PMID
PAS_chr4_0450_GLNG_Golgi_N_linked_glycosylation_III_sec_MPoLII_complex: PAS chr4 0450 M8 GLNG Golgi N linked glycosylation III sec MPoLII complex | 6 GDP-D-mannose + PAS_chr4_0450_M8_GNG_G2 => 6 GDP + PAS_chr4_0450_M8_GNG_G3 | Golgi | - | - | -
PAS_chr4_0450_GLNG_Golgi_N_linked_glycosylation_II_sec_Mnn2pA_complex: PAS chr4 0450 M8 GLNG Golgi N linked glycosylation II sec Mnn2pA complex | 0.2 GDP-D-mannose + PAS_chr4_0450_M8_GNG_G3 => 0.2 GDP + PAS_chr4_0450_M8_GNG_G4 | Golgi | - | - | -
PAS_chr4_0450_Mature: PAS_chr4_0450_M8_GNG_G4 Mature | PAS_chr4_0450_M8_GNG_G4 => PAS_chr4_0450_M8_GNG_G4_mature | Golgi | - | - | -
PAS_chr4_0450_GLNG_Golgi_N_linked_glycosylation_II_sec_Mnn2pB_complex: PAS chr4 0450 M8 GLNG Golgi N linked glycosylation II sec Mnn2pB complex | 0.2 GDP-D-mannose + PAS_chr4_0450_M8_GNG_G3 => 0.2 GDP + PAS_chr4_0450_M8_GNG_G4 | Golgi | - | - | -
PAS_chr4_0450_GLNG_Golgi_N_linked_glycosylation_II_sec_Mnn2pC_complex: PAS chr4 0450 M8 GLNG Golgi N linked glycosylation II sec Mnn2pC complex | 0.2 GDP-D-mannose + PAS_chr4_0450_M8_GNG_G3 => 0.2 GDP + PAS_chr4_0450_M8_GNG_G4 | Golgi | - | - | -
PAS_chr4_0451_degradation_misfolding_c | PAS_chr4_0451_misfolding => PAS_chr4_0451_subunit | cytoplasm | - | - | -
r_PAS_chr4_0451_subunit_degradation | 820 H2O + 820 ATP + PAS_chr4_0451_subunit => 820 H+ + 820 Phosphate + 17 L-Glutamine + 69 L-Glutamate + 820 ADP + 7 L-Methionine + 53 L-Serine + 36 L-Alanine + 34 L-Aspartate + 30 Glycine + 21 L-Asparagine + 27 L-Arginine + 8 L-Tryptophan + 27 L-Phenylalanine + 66 L-Lysine + 21 L-Tyrosine + 34 L-Threonine + 10 L-Cysteine + 57 L-Leucine + 12 L-Histidine + 49 L-Valine + 27 L-Proline + 27 L-Isoleucine | cytoplasm | - | - | -
PAS_chr4_0451_GLNG_Golgi_N_linked_glycosylation_I_sec_Och1p_complex: PAS chr4 0451 M8 GLNG Golgi N linked glycosylation I sec Och1p complex | GDP-D-mannose + PAS_chr4_0451_M8 => GDP + PAS_chr4_0451_M8_GNG_G1 | Golgi | - | - | -
PAS_chr4_0451_GLNG_Golgi_N_linked_glycosylation_II_sec_MPOLI_complex: PAS chr4 0451 M8 GLNG Golgi N linked glycosylation II sec MPOLI complex | 1.8 GDP-D-mannose + PAS_chr4_0451_M8_GNG_G1 => 1.8 GDP + PAS_chr4_0451_M8_GNG_G2 | Golgi | - | - | -
PAS_chr4_0451_GLNG_Golgi_N_linked_glycosylation_III_sec_MPoLII_complex: PAS chr4 0451 M8 GLNG Golgi N linked glycosylation III sec MPoLII complex | 6 GDP-D-mannose + PAS_chr4_0451_M8_GNG_G2 => 6 GDP + PAS_chr4_0451_M8_GNG_G3 | Golgi | - | - | -
PAS_chr4_0451_GLNG_Golgi_N_linked_glycosylation_II_sec_Mnn2pA_complex: PAS chr4 0451 M8 GLNG Golgi N linked glycosylation II sec Mnn2pA complex | 0.2 GDP-D-mannose + PAS_chr4_0451_M8_GNG_G3 => 0.2 GDP + PAS_chr4_0451_M8_GNG_G4 | Golgi | - | - | -
PAS_chr4_0451_Mature: PAS_chr4_0451_M8_GNG_G4 Mature | PAS_chr4_0451_M8_GNG_G4 => PAS_chr4_0451_M8_GNG_G4_mature | Golgi | - | - | -
PAS_chr4_0451_GLNG_Golgi_N_linked_glycosylation_II_sec_Mnn2pB_complex: PAS chr4 0451 M8 GLNG Golgi N linked glycosylation II sec Mnn2pB complex | 0.2 GDP-D-mannose + PAS_chr4_0451_M8_GNG_G3 => 0.2 GDP + PAS_chr4_0451_M8_GNG_G4 | Golgi | - | - | -
PAS_chr4_0451_GLNG_Golgi_N_linked_glycosylation_II_sec_Mnn2pC_complex: PAS chr4 0451 M8 GLNG Golgi N linked glycosylation II sec Mnn2pC complex | 0.2 GDP-D-mannose + PAS_chr4_0451_M8_GNG_G3 => 0.2 GDP + PAS_chr4_0451_M8_GNG_G4 | Golgi | - | - | -
PAS_chr4_0465_degradation_misfolding_c | PAS_chr4_0465_misfolding => PAS_chr4_0465_subunit | cytoplasm | - | - | -
r_PAS_chr4_0465_subunit_degradation | 608 H2O + 608 ATP + PAS_chr4_0465_subunit => 608 H+ + 608 Phosphate + 19 L-Glutamine + 24 L-Glutamate + 608 ADP + 9 L-Methionine + 31 L-Serine + 24 L-Alanine + 33 L-Aspartate + 36 Glycine + 19 L-Asparagine + 22 L-Arginine + 12 L-Tryptophan + 32 L-Phenylalanine + 31 L-Lysine + 26 L-Tyrosine + 24 L-Threonine + 5 L-Cysteine + 49 L-Leucine + 10 L-Histidine + 25 L-Valine + 14 L-Proline + 24 L-Isoleucine | cytoplasm | - | - | -
PAS_chr4_0465_GLNG_Golgi_N_linked_glycosylation_I_sec_Och1p_complex: PAS chr4 0465 M8 GLNG Golgi N linked glycosylation I sec Och1p complex | 2 GDP-D-mannose + PAS_chr4_0465_M8 => 2 GDP + PAS_chr4_0465_M8_GNG_G1 | Golgi | - | - | -
PAS_chr4_0465_GLNG_Golgi_N_linked_glycosylation_II_sec_MPOLI_complex: PAS chr4 0465 M8 GLNG Golgi N linked glycosylation II sec MPOLI complex | 3.6 GDP-D-mannose + PAS_chr4_0465_M8_GNG_G1 => 3.6 GDP + PAS_chr4_0465_M8_GNG_G2 | Golgi | - | - | -
PAS_chr4_0465_GLNG_Golgi_N_linked_glycosylation_III_sec_MPoLII_complex: PAS chr4 0465 M8 GLNG Golgi N linked glycosylation III sec MPoLII complex | 12 GDP-D-mannose + PAS_chr4_0465_M8_GNG_G2 => 12 GDP + PAS_chr4_0465_M8_GNG_G3 | Golgi | - | - | -
PAS_chr4_0465_GLNG_Golgi_N_linked_glycosylation_II_sec_Mnn2pA_complex: PAS chr4 0465 M8 GLNG Golgi N linked glycosylation II sec Mnn2pA complex | 0.4 GDP-D-mannose + PAS_chr4_0465_M8_GNG_G3 => 0.4 GDP + PAS_chr4_0465_M8_GNG_G4 | Golgi | - | - | -
PAS_chr4_0465_Mature: PAS_chr4_0465_M8_GNG_G4 Mature | PAS_chr4_0465_M8_GNG_G4 => PAS_chr4_0465_M8_GNG_G4_mature | Golgi | - | - | -
PAS_chr4_0465_GLNG_Golgi_N_linked_glycosylation_II_sec_Mnn2pB_complex: PAS chr4 0465 M8 GLNG Golgi N linked glycosylation II sec Mnn2pB complex | 0.4 GDP-D-mannose + PAS_chr4_0465_M8_GNG_G3 => 0.4 GDP + PAS_chr4_0465_M8_GNG_G4 | Golgi | - | - | -
PAS_chr4_0465_GLNG_Golgi_N_linked_glycosylation_II_sec_Mnn2pC_complex: PAS chr4 0465 M8 GLNG Golgi N linked glycosylation II sec Mnn2pC complex | 0.4 GDP-D-mannose + PAS_chr4_0465_M8_GNG_G3 => 0.4 GDP + PAS_chr4_0465_M8_GNG_G4 | Golgi | - | - | -
PAS_chr4_0471_degradation_misfolding_c | PAS_chr4_0471_misfolding => PAS_chr4_0471_subunit | cytoplasm | - | - | -
r_PAS_chr4_0471_subunit_degradation | 626 H2O + 626 ATP + PAS_chr4_0471_subunit => 626 H+ + 626 Phosphate + 11 L-Glutamine + 20 L-Glutamate + 626 ADP + 10 L-Methionine + 44 L-Serine + 15 L-Alanine + 43 L-Aspartate + 30 Glycine + 18 L-Asparagine + 21 L-Arginine + 8 L-Tryptophan + 24 L-Phenylalanine + 30 L-Lysine + 16 L-Tyrosine + 33 L-Threonine + 8 L-Cysteine + 45 L-Leucine + 9 L-Histidine + 38 L-Valine + 27 L-Proline + 33 L-Isoleucine | cytoplasm | - | - | -
PAS_chr4_0471_GLNG_Golgi_N_linked_glycosylation_I_sec_Och1p_complex: PAS chr4 0471 M8 GLNG Golgi N linked glycosylation I sec Och1p complex | GDP-D-mannose + PAS_chr4_0471_M8 => GDP + PAS_chr4_0471_M8_GNG_G1 | Golgi | - | - | -
PAS_chr4_0471_GLNG_Golgi_N_linked_glycosylation_II_sec_MPOLI_complex: PAS chr4 0471 M8 GLNG Golgi N linked glycosylation II sec MPOLI complex | 1.8 GDP-D-mannose + PAS_chr4_0471_M8_GNG_G1 => 1.8 GDP + PAS_chr4_0471_M8_GNG_G2 | Golgi | - | - | -
PAS_chr4_0471_GLNG_Golgi_N_linked_glycosylation_III_sec_MPoLII_complex: PAS chr4 0471 M8 GLNG Golgi N linked glycosylation III sec MPoLII complex | 6 GDP-D-mannose + PAS_chr4_0471_M8_GNG_G2 => 6 GDP + PAS_chr4_0471_M8_GNG_G3 | Golgi | - | - | -
PAS_chr4_0471_GLNG_Golgi_N_linked_glycosylation_II_sec_Mnn2pA_complex: PAS chr4 0471 M8 GLNG Golgi N linked glycosylation II sec Mnn2pA complex | 0.2 GDP-D-mannose + PAS_chr4_0471_M8_GNG_G3 => 0.2 GDP + PAS_chr4_0471_M8_GNG_G4 | Golgi | - | - | -
PAS_chr4_0471_Mature: PAS_chr4_0471_M8_GNG_G4 Mature | PAS_chr4_0471_M8_GNG_G4 => PAS_chr4_0471_M8_GNG_G4_mature | Golgi | - | - | -
PAS_chr4_0471_GLNG_Golgi_N_linked_glycosylation_II_sec_Mnn2pB_complex: PAS chr4 0471 M8 GLNG Golgi N linked glycosylation II sec Mnn2pB complex | 0.2 GDP-D-mannose + PAS_chr4_0471_M8_GNG_G3 => 0.2 GDP + PAS_chr4_0471_M8_GNG_G4 | Golgi | - | - | -
PAS_chr4_0471_GLNG_Golgi_N_linked_glycosylation_II_sec_Mnn2pC_complex: PAS chr4 0471 M8 GLNG Golgi N linked glycosylation II sec Mnn2pC complex | 0.2 GDP-D-mannose + PAS_chr4_0471_M8_GNG_G3 => 0.2 GDP + PAS_chr4_0471_M8_GNG_G4 | Golgi | - | - | -
PAS_chr4_0477_folding_m: PAS_chr4_0477 folding into m | PAS_chr4_0477_peptide => PAS_chr4_0477_folding | mitochondrion | - | - | -
PAS_chr4_0477_misfold_m: PAS_chr4_0477 Misfolding | PAS_chr4_0477_folding => PAS_chr4_0477_misfolding | mitochondrion | - | - | -
PAS_chr4_0477_degradation_misfolding_m: PAS_chr4_0477 Misfolding | PAS_chr4_0477_misfolding => PAS_chr4_0477_subunit | mitochondrion | - | - | -
PAS_chr4_0488_degradation_misfolding_c | PAS_chr4_0488_misfolding => PAS_chr4_0488_subunit | cytoplasm | - | - | -
r_PAS_chr4_0488_subunit_degradation | 341 H2O + 341 ATP + PAS_chr4_0488_subunit => 341 H+ + 341 Phosphate + 11 L-Glutamine + 7 L-Glutamate + 341 ADP + 6 L-Methionine + 17 L-Serine + 20 L-Alanine + 8 L-Aspartate + 26 Glycine + 11 L-Asparagine + 5 L-Arginine + 4 L-Tryptophan + 14 L-Phenylalanine + 20 L-Lysine + 14 L-Tyrosine + 19 L-Threonine + 5 L-Cysteine + 28 L-Leucine + 3 L-Histidine + 14 L-Valine + 13 L-Proline + 19 L-Isoleucine | cytoplasm | - | - | -
PAS_chr4_0488_GLNG_Golgi_N_linked_glycosylation_I_sec_Och1p_complex: PAS chr4 0488 M8 GLNG Golgi N linked glycosylation I sec Och1p complex | GDP-D-mannose + PAS_chr4_0488_M8 => GDP + PAS_chr4_0488_M8_GNG_G1 | Golgi | - | - | -
PAS_chr4_0488_GLNG_Golgi_N_linked_glycosylation_II_sec_MPOLI_complex: PAS chr4 0488 M8 GLNG Golgi N linked glycosylation II sec MPOLI complex | 1.8 GDP-D-mannose + PAS_chr4_0488_M8_GNG_G1 => 1.8 GDP + PAS_chr4_0488_M8_GNG_G2 | Golgi | - | - | -
PAS_chr4_0488_GLNG_Golgi_N_linked_glycosylation_III_sec_MPoLII_complex: PAS chr4 0488 M8 GLNG Golgi N linked glycosylation III sec MPoLII complex | 6 GDP-D-mannose + PAS_chr4_0488_M8_GNG_G2 => 6 GDP + PAS_chr4_0488_M8_GNG_G3 | Golgi | - | - | -
PAS_chr4_0488_GLNG_Golgi_N_linked_glycosylation_II_sec_Mnn2pA_complex: PAS chr4 0488 M8 GLNG Golgi N linked glycosylation II sec Mnn2pA complex | 0.2 GDP-D-mannose + PAS_chr4_0488_M8_GNG_G3 => 0.2 GDP + PAS_chr4_0488_M8_GNG_G4 | Golgi | - | - | -
PAS_chr4_0488_Mature: PAS_chr4_0488_M8_GNG_G4 Mature | PAS_chr4_0488_M8_GNG_G4 => PAS_chr4_0488_M8_GNG_G4_mature | Golgi | - | - | -
PAS_chr4_0488_GLNG_Golgi_N_linked_glycosylation_II_sec_Mnn2pB_complex: PAS chr4 0488 M8 GLNG Golgi N linked glycosylation II sec Mnn2pB complex | 0.2 GDP-D-mannose + PAS_chr4_0488_M8_GNG_G3 => 0.2 GDP + PAS_chr4_0488_M8_GNG_G4 | Golgi | - | - | -
PAS_chr4_0488_GLNG_Golgi_N_linked_glycosylation_II_sec_Mnn2pC_complex: PAS chr4 0488 M8 GLNG Golgi N linked glycosylation II sec Mnn2pC complex | 0.2 GDP-D-mannose + PAS_chr4_0488_M8_GNG_G3 => 0.2 GDP + PAS_chr4_0488_M8_GNG_G4 | Golgi | - | - | -
PAS_chr4_0508_degradation_misfolding_c | PAS_chr4_0508_misfolding => PAS_chr4_0508_subunit | cytoplasm | - | - | -
r_PAS_chr4_0508_subunit_degradation | 816 H2O + 816 ATP + PAS_chr4_0508_subunit => 816 H+ + 816 Phosphate + 25 L-Glutamine + 33 L-Glutamate + 816 ADP + 15 L-Methionine + 56 L-Serine + 39 L-Alanine + 48 L-Aspartate + 43 Glycine + 43 L-Asparagine + 22 L-Arginine + 15 L-Tryptophan + 27 L-Phenylalanine + 13 L-Lysine + 37 L-Tyrosine + 42 L-Threonine + 6 L-Cysteine + 45 L-Leucine + 20 L-Histidine + 26 L-Valine + 40 L-Proline + 34 L-Isoleucine | cytoplasm | - | - | -
PAS_chr4_0508_GLNG_Golgi_N_linked_glycosylation_I_sec_Och1p_complex: PAS chr4 0508 M8 GLNG Golgi N linked glycosylation I sec Och1p complex | 6 GDP-D-mannose + PAS_chr4_0508_M8 => 6 GDP + PAS_chr4_0508_M8_GNG_G1 | Golgi | - | - | -
PAS_chr4_0508_GLNG_Golgi_N_linked_glycosylation_II_sec_MPOLI_complex: PAS chr4 0508 M8 GLNG Golgi N linked glycosylation II sec MPOLI complex | 10.8 GDP-D-mannose + PAS_chr4_0508_M8_GNG_G1 => 10.8 GDP + PAS_chr4_0508_M8_GNG_G2 | Golgi | - | - | -
PAS_chr4_0508_GLNG_Golgi_N_linked_glycosylation_III_sec_MPoLII_complex: PAS chr4 0508 M8 GLNG Golgi N linked glycosylation III sec MPoLII complex | 36 GDP-D-mannose + PAS_chr4_0508_M8_GNG_G2 => 36 GDP + PAS_chr4_0508_M8_GNG_G3 | Golgi | - | - | -
PAS_chr4_0508_GLNG_Golgi_N_linked_glycosylation_II_sec_Mnn2pA_complex: PAS chr4 0508 M8 GLNG Golgi N linked glycosylation II sec Mnn2pA complex | 1.2 GDP-D-mannose + PAS_chr4_0508_M8_GNG_G3 => 1.2 GDP + PAS_chr4_0508_M8_GNG_G4 | Golgi | - | - | -
PAS_chr4_0508_Mature: PAS_chr4_0508_M8_GNG_G4 Mature | PAS_chr4_0508_M8_GNG_G4 => PAS_chr4_0508_M8_GNG_G4_mature | Golgi | - | - | -
PAS_chr4_0508_GLNG_Golgi_N_linked_glycosylation_II_sec_Mnn2pB_complex: PAS chr4 0508 M8 GLNG Golgi N linked glycosylation II sec Mnn2pB complex | 1.2 GDP-D-mannose + PAS_chr4_0508_M8_GNG_G3 => 1.2 GDP + PAS_chr4_0508_M8_GNG_G4 | Golgi | - | - | -
PAS_chr4_0508_GLNG_Golgi_N_linked_glycosylation_II_sec_Mnn2pC_complex: PAS chr4 0508 M8 GLNG Golgi N linked glycosylation II sec Mnn2pC complex | 1.2 GDP-D-mannose + PAS_chr4_0508_M8_GNG_G3 => 1.2 GDP + PAS_chr4_0508_M8_GNG_G4 | Golgi | - | - | -
PAS_chr4_0511_folding_m: PAS_chr4_0511 folding into m | PAS_chr4_0511_peptide => PAS_chr4_0511_folding | mitochondrion | - | - | -
PAS_chr4_0511_misfold_m: PAS_chr4_0511 Misfolding | PAS_chr4_0511_folding => PAS_chr4_0511_misfolding | mitochondrion | - | - | -
PAS_chr4_0511_degradation_misfolding_m: PAS_chr4_0511 Misfolding | PAS_chr4_0511_misfolding => PAS_chr4_0511_subunit | mitochondrion | - | - | -
PAS_chr4_0514_degradation_misfolding_c | PAS_chr4_0514_misfolding => PAS_chr4_0514_subunit | cytoplasm | - | - | -
r_PAS_chr4_0514_subunit_degradation | 674 H2O + 674 ATP + PAS_chr4_0514_subunit => 674 H+ + 674 Phosphate + 9 L-Glutamine + 19 L-Glutamate + 674 ADP + 20 L-Methionine + 34 L-Serine + 52 L-Alanine + 17 L-Aspartate + 50 Glycine + 22 L-Asparagine + 15 L-Arginine + 15 L-Tryptophan + 45 L-Phenylalanine + 17 L-Lysine + 22 L-Tyrosine + 32 L-Threonine + 13 L-Cysteine + 42 L-Leucine + 6 L-Histidine + 41 L-Valine + 14 L-Proline + 35 L-Isoleucine | cytoplasm | - | - | -
PAS_chr4_0514_GLNG_Golgi_N_linked_glycosylation_I_sec_Och1p_complex: PAS chr4 0514 M8 GLNG Golgi N linked glycosylation I sec Och1p complex | 2 GDP-D-mannose + PAS_chr4_0514_M8 => 2 GDP + PAS_chr4_0514_M8_GNG_G1 | Golgi | - | - | -
PAS_chr4_0514_GLNG_Golgi_N_linked_glycosylation_II_sec_MPOLI_complex: PAS chr4 0514 M8 GLNG Golgi N linked glycosylation II sec MPOLI complex | 3.6 GDP-D-mannose + PAS_chr4_0514_M8_GNG_G1 => 3.6 GDP + PAS_chr4_0514_M8_GNG_G2 | Golgi | - | - | -
PAS_chr4_0514_GLNG_Golgi_N_linked_glycosylation_III_sec_MPoLII_complex: PAS chr4 0514 M8 GLNG Golgi N linked glycosylation III sec MPoLII complex | 12 GDP-D-mannose + PAS_chr4_0514_M8_GNG_G2 => 12 GDP + PAS_chr4_0514_M8_GNG_G3 | Golgi | - | - | -
PAS_chr4_0514_GLNG_Golgi_N_linked_glycosylation_II_sec_Mnn2pA_complex: PAS chr4 0514 M8 GLNG Golgi N linked glycosylation II sec Mnn2pA complex | 0.4 GDP-D-mannose + PAS_chr4_0514_M8_GNG_G3 => 0.4 GDP + PAS_chr4_0514_M8_GNG_G4 | Golgi | - | - | -
PAS_chr4_0514_Mature: PAS_chr4_0514_M8_GNG_G4 Mature | PAS_chr4_0514_M8_GNG_G4 => PAS_chr4_0514_M8_GNG_G4_mature | Golgi | - | - | -
PAS_chr4_0514_GLNG_Golgi_N_linked_glycosylation_II_sec_Mnn2pB_complex: PAS chr4 0514 M8 GLNG Golgi N linked glycosylation II sec Mnn2pB complex | 0.4 GDP-D-mannose + PAS_chr4_0514_M8_GNG_G3 => 0.4 GDP + PAS_chr4_0514_M8_GNG_G4 | Golgi | - | - | -
PAS_chr4_0514_GLNG_Golgi_N_linked_glycosylation_II_sec_Mnn2pC_complex: PAS chr4 0514 M8 GLNG Golgi N linked glycosylation II sec Mnn2pC complex | 0.4 GDP-D-mannose + PAS_chr4_0514_M8_GNG_G3 => 0.4 GDP + PAS_chr4_0514_M8_GNG_G4 | Golgi | - | - | -
PAS_chr4_0535_folding_m: PAS_chr4_0535 folding into m | PAS_chr4_0535_peptide => PAS_chr4_0535_folding | mitochondrion | - | - | -
PAS_chr4_0535_misfold_m: PAS_chr4_0535 Misfolding | PAS_chr4_0535_folding => PAS_chr4_0535_misfolding | mitochondrion | - | - | -
PAS_chr4_0535_degradation_misfolding_m: PAS_chr4_0535 Misfolding | PAS_chr4_0535_misfolding => PAS_chr4_0535_subunit | mitochondrion | - | - | -
PAS_chr4_0544_degradation_misfolding_c | PAS_chr4_0544_misfolding => PAS_chr4_0544_subunit | cytoplasm | - | - | -
r_PAS_chr4_0544_subunit_degradation | 657 H2O + 657 ATP + PAS_chr4_0544_subunit => 657 H+ + 657 Phosphate + 15 L-Glutamine + 16 L-Glutamate + 657 ADP + 8 L-Methionine + 44 L-Serine + 24 L-Alanine + 23 L-Aspartate + 29 Glycine + 26 L-Asparagine + 19 L-Arginine + 10 L-Tryptophan + 41 L-Phenylalanine + 25 L-Lysine + 24 L-Tyrosine + 21 L-Threonine + 4 L-Cysteine + 66 L-Leucine + 10 L-Histidine + 39 L-Valine + 19 L-Proline + 44 L-Isoleucine | cytoplasm | - | - | -
PAS_chr4_0544_GLNG_Golgi_N_linked_glycosylation_I_sec_Och1p_complex: PAS chr4 0544 M8 GLNG Golgi N linked glycosylation I sec Och1p complex | GDP-D-mannose + PAS_chr4_0544_M8 => GDP + PAS_chr4_0544_M8_GNG_G1 | Golgi | - | - | -
PAS_chr4_0544_GLNG_Golgi_N_linked_glycosylation_II_sec_MPOLI_complex: PAS chr4 0544 M8 GLNG Golgi N linked glycosylation II sec MPOLI complex | 1.8 GDP-D-mannose + PAS_chr4_0544_M8_GNG_G1 => 1.8 GDP + PAS_chr4_0544_M8_GNG_G2 | Golgi | - | - | -
PAS_chr4_0544_GLNG_Golgi_N_linked_glycosylation_III_sec_MPoLII_complex: PAS chr4 0544 M8 GLNG Golgi N linked glycosylation III sec MPoLII complex | 6 GDP-D-mannose + PAS_chr4_0544_M8_GNG_G2 => 6 GDP + PAS_chr4_0544_M8_GNG_G3 | Golgi | - | - | -
PAS_chr4_0544_GLNG_Golgi_N_linked_glycosylation_II_sec_Mnn2pA_complex: PAS chr4 0544 M8 GLNG Golgi N linked glycosylation II sec Mnn2pA complex | 0.2 GDP-D-mannose + PAS_chr4_0544_M8_GNG_G3 => 0.2 GDP + PAS_chr4_0544_M8_GNG_G4 | Golgi | - | - | -
PAS_chr4_0544_Mature: PAS_chr4_0544_M8_GNG_G4 Mature | PAS_chr4_0544_M8_GNG_G4 => PAS_chr4_0544_M8_GNG_G4_mature | Golgi | - | - | -
PAS_chr4_0544_GLNG_Golgi_N_linked_glycosylation_II_sec_Mnn2pB_complex: PAS chr4 0544 M8 GLNG Golgi N linked glycosylation II sec Mnn2pB complex | 0.2 GDP-D-mannose + PAS_chr4_0544_M8_GNG_G3 => 0.2 GDP + PAS_chr4_0544_M8_GNG_G4 | Golgi | - | - | -
PAS_chr4_0544_GLNG_Golgi_N_linked_glycosylation_II_sec_Mnn2pC_complex: PAS chr4 0544 M8 GLNG Golgi N linked glycosylation II sec Mnn2pC complex | 0.2 GDP-D-mannose + PAS_chr4_0544_M8_GNG_G3 => 0.2 GDP + PAS_chr4_0544_M8_GNG_G4 | Golgi | - | - | -
PAS_chr4_0579_degradation_misfolding_c | PAS_chr4_0579_misfolding => PAS_chr4_0579_subunit | cytoplasm | - | - | -
r_PAS_chr4_0579_subunit_degradation | 717 H2O + 717 ATP + PAS_chr4_0579_subunit => 717 H+ + 717 Phosphate + 26 L-Glutamine + 26 L-Glutamate + 717 ADP + 7 L-Methionine + 43 L-Serine + 28 L-Alanine + 45 L-Aspartate + 38 Glycine + 36 L-Asparagine + 33 L-Arginine + 10 L-Tryptophan + 26 L-Phenylalanine + 19 L-Lysine + 29 L-Tyrosine + 17 L-Threonine + 3 L-Cysteine + 61 L-Leucine + 11 L-Histidine + 29 L-Valine + 23 L-Proline + 43 L-Isoleucine | cytoplasm | - | - | -
PAS_chr4_0579_GLNG_Golgi_N_linked_glycosylation_I_sec_Och1p_complex: PAS chr4 0579 M8 GLNG Golgi N linked glycosylation I sec Och1p complex | GDP-D-mannose + PAS_chr4_0579_M8 => GDP + PAS_chr4_0579_M8_GNG_G1 | Golgi | - | - | -
PAS_chr4_0579_GLNG_Golgi_N_linked_glycosylation_II_sec_MPOLI_complex: PAS chr4 0579 M8 GLNG Golgi N linked glycosylation II sec MPOLI complex | 1.8 GDP-D-mannose + PAS_chr4_0579_M8_GNG_G1 => 1.8 GDP + PAS_chr4_0579_M8_GNG_G2 | Golgi | - | - | -
PAS_chr4_0579_GLNG_Golgi_N_linked_glycosylation_III_sec_MPoLII_complex: PAS chr4 0579 M8 GLNG Golgi N linked glycosylation III sec MPoLII complex | 6 GDP-D-mannose + PAS_chr4_0579_M8_GNG_G2 => 6 GDP + PAS_chr4_0579_M8_GNG_G3 | Golgi | - | - | -
PAS_chr4_0579_GLNG_Golgi_N_linked_glycosylation_II_sec_Mnn2pA_complex: PAS chr4 0579 M8 GLNG Golgi N linked glycosylation II sec Mnn2pA complex | 0.2 GDP-D-mannose + PAS_chr4_0579_M8_GNG_G3 => 0.2 GDP + PAS_chr4_0579_M8_GNG_G4 | Golgi | - | - | -
PAS_chr4_0579_Mature: PAS_chr4_0579_M8_GNG_G4 Mature | PAS_chr4_0579_M8_GNG_G4 => PAS_chr4_0579_M8_GNG_G4_mature | Golgi | - | - | -
PAS_chr4_0579_GLNG_Golgi_N_linked_glycosylation_II_sec_Mnn2pB_complex: PAS chr4 0579 M8 GLNG Golgi N linked glycosylation II sec Mnn2pB complex | 0.2 GDP-D-mannose + PAS_chr4_0579_M8_GNG_G3 => 0.2 GDP + PAS_chr4_0579_M8_GNG_G4 | Golgi | - | - | -
PAS_chr4_0579_GLNG_Golgi_N_linked_glycosylation_II_sec_Mnn2pC_complex: PAS chr4 0579 M8 GLNG Golgi N linked glycosylation II sec Mnn2pC complex | 0.2 GDP-D-mannose + PAS_chr4_0579_M8_GNG_G3 => 0.2 GDP + PAS_chr4_0579_M8_GNG_G4 | Golgi | - | - | -
PAS_chr4_0579_GLER3_Final_demand: PAS_chr4_0579_M8_GNG_G4_mature_GLER3_final demand | PAS_chr4_0579_mature => PAS_chr4_0579_folding | endoplasmic reticulum | - | - | -
PAS_chr4_0580_folding_m: PAS_chr4_0580 folding into m | PAS_chr4_0580_peptide => PAS_chr4_0580_folding | mitochondrion | - | - | -
PAS_chr4_0580_misfold_m: PAS_chr4_0580 Misfolding | PAS_chr4_0580_folding => PAS_chr4_0580_misfolding | mitochondrion | - | - | -
PAS_chr4_0580_degradation_misfolding_m: PAS_chr4_0580 Misfolding | PAS_chr4_0580_misfolding => PAS_chr4_0580_subunit | mitochondrion | - | - | -
PAS_chr4_0587_folding_m: PAS_chr4_0587 folding into m | PAS_chr4_0587_peptide => PAS_chr4_0587_folding | mitochondrion | - | - | -
PAS_chr4_0587_misfold_m: PAS_chr4_0587 Misfolding | PAS_chr4_0587_folding => PAS_chr4_0587_misfolding | mitochondrion | - | - | -
PAS_chr4_0587_degradation_misfolding_m: PAS_chr4_0587 Misfolding | PAS_chr4_0587_misfolding => PAS_chr4_0587_subunit | mitochondrion | - | - | -
PAS_chr4_0592_folding_m: PAS_chr4_0592 folding into m | PAS_chr4_0592_peptide => PAS_chr4_0592_folding | mitochondrion | - | - | -
PAS_chr4_0592_misfold_m: PAS_chr4_0592 Misfolding | PAS_chr4_0592_folding => PAS_chr4_0592_misfolding | mitochondrion | - | - | -
PAS_chr4_0592_degradation_misfolding_m: PAS_chr4_0592 Misfolding | PAS_chr4_0592_misfolding => PAS_chr4_0592_subunit | mitochondrion | - | - | -
PAS_chr4_0598_misfold_ERAD_sec_Kar2p_complex: PAS chr4 0598 ERAD misfold sec Kar2p complex | 14 ATP + 14 H2O + PAS_chr4_0598 => 14 ADP + 14 Phosphate + 14 H+ + PAS_chr4_0598_misf | endoplasmic reticulum | - | - | -
PAS_chr4_0598_ERAD2B | PAS_chr4_0598_misf => PAS_chr4_0598_misf_G1 | endoplasmic reticulum | - | - | -
PAS_chr4_0598_ERAD3B: PAS_chr4_0598_ER no real function3 | PAS_chr4_0598_misf_G1 => PAS_chr4_0598_misf_G2 | endoplasmic reticulum | - | - | -
PAS_chr4_0598_ERAD4B: PAS_chr4_0598_ER no real function4 | PAS_chr4_0598_misf_G2 => PAS_chr4_0598_misf_G3 | endoplasmic reticulum | - | - | -
PAS_chr4_0598_ERAD5B: PAS chr4 0598 GPImisfoldII | PAS_chr4_0598_misf_G3 => PAS_chr4_0598_misf_G4 | endoplasmic reticulum | - | - | -
PAS_chr4_0598_ERADL_sec_Ubc6p_Ubc7p_Yos9p_Hrd1p_Hrd3p_Der1p_Usa1p_complex: PAS_chr4_0598_Survaliancecplx formation of misfoled protein_Yos9p_Hrd3p_Hrd1p_Usa1p_Der1p | PAS_chr4_0598_misf_G4 => PAS_chr4_0598_misf_G5 | endoplasmic reticulum | - | - | -
PAS_chr4_0598_cycle_accumulation | PAS_chr4_0598_misf => PAS_chr4_0598_misf2 | endoplasmic reticulum | - | - | -
PAS_chr4_0598_cycle_accumulation_sec_acc_Kar2p_complex: PAS chr4 0598 cycle accumulation sec acc kar2p complex | 140 ATP + 140 H2O + PAS_chr4_0598_misf2 => 140 ADP + 140 Phosphate + 140 H+ + PAS_chr4_0598_misfolding_acc | endoplasmic reticulum | - | - | -
PAS_chr4_0598_ERAD7C_sec_Dsk2p_Rad23p_Uba1p_complex: PAS chr4 0598 ERAD sec Dsk2p Rad23p Uba1p complex | PAS_chr4_0598_misf_G6 => PAS_chr4_0598_misfolding | cytoplasm | - | - | -
PAS_chr4_0598_degradation_misfolding_c | PAS_chr4_0598_misfolding => PAS_chr4_0598_subunit | cytoplasm | - | - | -
r_PAS_chr4_0598_subunit_degradation | 742 H2O + 742 ATP + PAS_chr4_0598_subunit => 742 H+ + 742 Phosphate + 14 L-Glutamine + 36 L-Glutamate + 742 ADP + 15 L-Methionine + 45 L-Serine + 33 L-Alanine + 34 L-Aspartate + 45 Glycine + 19 L-Asparagine + 24 L-Arginine + 6 L-Tryptophan + 23 L-Phenylalanine + 38 L-Lysine + 24 L-Tyrosine + 25 L-Threonine + 9 L-Cysteine + 55 L-Leucine + 18 L-Histidine + 39 L-Valine + 22 L-Proline + 48 L-Isoleucine | cytoplasm | - | - | -
PAS_chr4_0598_COPII_normal_ERGL1A_sec_Sec12p_Sar1p_Sec23p_Sec24p_Erv29p_Bet1p_Bos1p_complex: PAS_chr4_0598_s_COPII_normal_ERGL1A_sec_Sec12p_Sar1p_Sec23p_Sec24p_Erv29p_Bet1p_Bos1p_complex Pre budding complex forming for soluble proteins | H2O + GTP + PAS_chr4_0598 => Phosphate + H+ + GDP + PAS_chr4_0598_COP_coated | endoplasmic reticulum | - | - | -
PAS_chr4_0598_COPII_normal_ERGL1A_sec_Sec12p_Sar1p_Shl23p_Lst1p_Erv29p_Bet1p_Bos1p_complex: PAS_chr4_0598_s_COPII_normal_ERGL1A_sec_Sec12p_Sar1p_Shl23p_Lst1p_Erv29p_Bet1p_Bos1p_complex Pre budding complex forming for soluble proteins | H2O + GTP + PAS_chr4_0598 => Phosphate + H+ + GDP + PAS_chr4_0598_COP_coated | endoplasmic reticulum | - | - | -
PAS_chr4_0598_Mature: PAS_chr4_0598 Mature | PAS_chr4_0598 => PAS_chr4_0598_mature | Golgi | - | - | -
PAS_chr4_0598_GLER3_Final_demand: PAS_chr4_0598_mature_GLER3_final demand | PAS_chr4_0598_mature => PAS_chr4_0598_folding | endoplasmic reticulum | - | - | -
PAS_chr4_0610_ERAD7C_sec_Dsk2p_Rad23p_Uba1p_complex: PAS chr4 0610 GPI G6 ERAD sec Dsk2p Rad23p Uba1p complex | PAS_chr4_0610_GPI_G6_misf_G6 => PAS_chr4_0610_misfolding | cytoplasm | - | - | -
PAS_chr4_0610_degradation_misfolding_c | PAS_chr4_0610_misfolding => PAS_chr4_0610_subunit | cytoplasm | - | - | -
r_PAS_chr4_0610_subunit_degradation | 400 H2O + 400 ATP + PAS_chr4_0610_subunit => 400 H+ + 400 Phosphate + 12 L-Glutamine + 17 L-Glutamate + 400 ADP + 6 L-Methionine + 18 L-Serine + 23 L-Alanine + 9 L-Aspartate + 18 Glycine + 19 L-Asparagine + 5 L-Arginine + 3 L-Tryptophan + 18 L-Phenylalanine + 21 L-Lysine + 18 L-Tyrosine + 17 L-Threonine + 2 L-Cysteine + 38 L-Leucine + 8 L-Histidine + 19 L-Valine + 9 L-Proline + 29 L-Isoleucine | cytoplasm | - | - | -
PAS_chr4_0610_Mature: PAS_chr4_0610_GPI_G6 Mature | PAS_chr4_0610_GPI_G6 => PAS_chr4_0610_GPI_G6_mature | Golgi | - | - | -
PAS_chr4_0621_degradation_misfolding_c | PAS_chr4_0621_misfolding => PAS_chr4_0621_subunit | cytoplasm | - | - | -
r_PAS_chr4_0621_subunit_degradation | 998 H2O + 998 ATP + PAS_chr4_0621_subunit => 998 H+ + 998 Phosphate + 15 L-Glutamine + 64 L-Glutamate + 998 ADP + 10 L-Methionine + 56 L-Serine + 42 L-Alanine + 58 L-Aspartate + 46 Glycine + 58 L-Asparagine + 32 L-Arginine + 15 L-Tryptophan + 42 L-Phenylalanine + 32 L-Lysine + 47 L-Tyrosine + 56 L-Threonine + 6 L-Cysteine + 58 L-Leucine + 15 L-Histidine + 49 L-Valine + 36 L-Proline + 32 L-Isoleucine | cytoplasm | - | - | -
PAS_chr4_0621_GLNG_Golgi_N_linked_glycosylation_I_sec_Och1p_complex: PAS chr4 0621 M8 GLNG Golgi N linked glycosylation I sec Och1p complex | 3 GDP-D-mannose + PAS_chr4_0621_M8 => 3 GDP + PAS_chr4_0621_M8_GNG_G1 | Golgi | - | - | -
PAS_chr4_0621_GLNG_Golgi_N_linked_glycosylation_II_sec_MPOLI_complex: PAS chr4 0621 M8 GLNG Golgi N linked glycosylation II sec MPOLI complex | 5.4 GDP-D-mannose + PAS_chr4_0621_M8_GNG_G1 => 5.4 GDP + PAS_chr4_0621_M8_GNG_G2 | Golgi | - | - | -
PAS_chr4_0621_GLNG_Golgi_N_linked_glycosylation_III_sec_MPoLII_complex: PAS chr4 0621 M8 GLNG Golgi N linked glycosylation III sec MPoLII complex | 18 GDP-D-mannose + PAS_chr4_0621_M8_GNG_G2 => 18 GDP + PAS_chr4_0621_M8_GNG_G3 | Golgi | - | - | -
PAS_chr4_0621_GLNG_Golgi_N_linked_glycosylation_II_sec_Mnn2pA_complex: PAS chr4 0621 M8 GLNG Golgi N linked glycosylation II sec Mnn2pA complex | 0.6 GDP-D-mannose + PAS_chr4_0621_M8_GNG_G3 => 0.6 GDP + PAS_chr4_0621_M8_GNG_G4 | Golgi | - | - | -
PAS_chr4_0621_Mature: PAS_chr4_0621_M8_GNG_G4 Mature | PAS_chr4_0621_M8_GNG_G4 => PAS_chr4_0621_M8_GNG_G4_mature | Golgi | - | - | -
PAS_chr4_0621_GLNG_Golgi_N_linked_glycosylation_II_sec_Mnn2pB_complex: PAS chr4 0621 M8 GLNG Golgi N linked glycosylation II sec Mnn2pB complex | 0.6 GDP-D-mannose + PAS_chr4_0621_M8_GNG_G3 => 0.6 GDP + PAS_chr4_0621_M8_GNG_G4 | Golgi | - | - | -
PAS_chr4_0621_GLNG_Golgi_N_linked_glycosylation_II_sec_Mnn2pC_complex: PAS chr4 0621 M8 GLNG Golgi N linked glycosylation II sec Mnn2pC complex | 0.6 GDP-D-mannose + PAS_chr4_0621_M8_GNG_G3 => 0.6 GDP + PAS_chr4_0621_M8_GNG_G4 | Golgi | - | - | -
PAS_chr4_0645_folding_m: PAS_chr4_0645 folding into m | PAS_chr4_0645_peptide => PAS_chr4_0645_folding | mitochondrion | - | - | -
PAS_chr4_0645_misfold_m: PAS_chr4_0645 Misfolding | PAS_chr4_0645_folding => PAS_chr4_0645_misfolding | mitochondrion | - | - | -
PAS_chr4_0645_degradation_misfolding_m: PAS_chr4_0645 Misfolding | PAS_chr4_0645_misfolding => PAS_chr4_0645_subunit | mitochondrion | - | - | -
PAS_chr4_0652_degradation_misfolding_c | PAS_chr4_0652_misfolding => PAS_chr4_0652_subunit | cytoplasm | - | - | -
r_PAS_chr4_0652_subunit_degradation | 334 H2O + 334 ATP + PAS_chr4_0652_subunit => 334 H+ + 334 Phosphate + 7 L-Glutamine + 6 L-Glutamate + 334 ADP + 6 L-Methionine + 23 L-Serine + 14 L-Alanine + 10 L-Aspartate + 16 Glycine + 11 L-Asparagine + 7 L-Arginine + 4 L-Tryptophan + 19 L-Phenylalanine + 13 L-Lysine + 8 L-Tyrosine + 17 L-Threonine + L-Cysteine + 39 L-Leucine + 6 L-Histidine + 19 L-Valine + 14 L-Proline + 18 L-Isoleucine | cytoplasm | - | - | -
PAS_chr4_0652_GLNG_Golgi_N_linked_glycosylation_I_sec_Och1p_complex: PAS chr4 0652 OG M1 M8 GLNG Golgi N linked glycosylation I sec Och1p complex | GDP-D-mannose + PAS_chr4_0652_OG_M1_M8 => GDP + PAS_chr4_0652_OG_M1_M8_GNG_G1 | Golgi | - | - | -
PAS_chr4_0652_GLNG_Golgi_N_linked_glycosylation_II_sec_MPOLI_complex: PAS chr4 0652 OG M1 M8 GLNG Golgi N linked glycosylation II sec MPOLI complex | 1.8 GDP-D-mannose + PAS_chr4_0652_OG_M1_M8_GNG_G1 => 1.8 GDP + PAS_chr4_0652_OG_M1_M8_GNG_G2 | Golgi | - | - | -
PAS_chr4_0652_GLNG_Golgi_N_linked_glycosylation_III_sec_MPoLII_complex: PAS chr4 0652 OG M1 M8 GLNG Golgi N linked glycosylation III sec MPoLII complex | 6 GDP-D-mannose + PAS_chr4_0652_OG_M1_M8_GNG_G2 => 6 GDP + PAS_chr4_0652_OG_M1_M8_GNG_G3 | Golgi | - | - | -
PAS_chr4_0652_GLNG_Golgi_N_linked_glycosylation_II_sec_Mnn2pA_complex: PAS chr4 0652 OG M1 M8 GLNG Golgi N linked glycosylation II sec Mnn2pA complex | 0.2 GDP-D-mannose + PAS_chr4_0652_OG_M1_M8_GNG_G3 => 0.2 GDP + PAS_chr4_0652_OG_M1_M8_GNG_G4 | Golgi | - | - | -
PAS_chr4_0652_GLOG_Golgi_O_linked_manosylation_I_sec_KTR_complex: PAS chr4 0652 OG M1 M8 GNG G4 GLOG Golgi O linked manosylation I sec KTR complex | 2 GDP-D-mannose + PAS_chr4_0652_OG_M1_M8_GNG_G4 => 2 GDP + PAS_chr4_0652_OG_M1_M8_GNG_G4_GOG_G1 | Golgi | - | - | -
PAS_chr4_0652_Mature: PAS_chr4_0652_OG_M1_M8_GNG_G4_GOG_G1 Mature | PAS_chr4_0652_OG_M1_M8_GNG_G4_GOG_G1 => PAS_chr4_0652_OG_M1_M8_GNG_G4_GOG_G1_mature | Golgi | - | - | -
PAS_chr4_0652_GLNG_Golgi_N_linked_glycosylation_II_sec_Mnn2pB_complex: PAS chr4 0652 OG M1 M8 GLNG Golgi N linked glycosylation II sec Mnn2pB complex | 0.2 GDP-D-mannose + PAS_chr4_0652_OG_M1_M8_GNG_G3 => 0.2 GDP + PAS_chr4_0652_OG_M1_M8_GNG_G4 | Golgi | - | - | -
PAS_chr4_0652_GLNG_Golgi_N_linked_glycosylation_II_sec_Mnn2pC_complex: PAS chr4 0652 OG M1 M8 GLNG Golgi N linked glycosylation II sec Mnn2pC complex | 0.2 GDP-D-mannose + PAS_chr4_0652_OG_M1_M8_GNG_G3 => 0.2 GDP + PAS_chr4_0652_OG_M1_M8_GNG_G4 | Golgi | - | - | -
PAS_chr4_0662_degradation_misfolding_c | PAS_chr4_0662_misfolding => PAS_chr4_0662_subunit | cytoplasm | - | - | -
r_PAS_chr4_0662_subunit_degradation | 1617 H2O + 1617 ATP + PAS_chr4_0662_subunit => 1617 H+ + 1617 Phosphate + 49 L-Glutamine + 67 L-Glutamate + 1617 ADP + 26 L-Methionine + 91 L-Serine + 78 L-Alanine + 76 L-Aspartate + 70 Glycine + 68 L-Asparagine + 58 L-Arginine + 17 L-Tryptophan + 65 L-Phenylalanine + 68 L-Lysine + 50 L-Tyrosine + 77 L-Threonine + 15 L-Cysteine + 130 L-Leucine + 23 L-Histidine + 80 L-Valine + 44 L-Proline + 93 L-Isoleucine | cytoplasm | - | - | -
PAS_chr4_0662_GLNG_Golgi_N_linked_glycosylation_I_sec_Och1p_complex: PAS chr4 0662 OG M1 M8 GLNG Golgi N linked glycosylation I sec Och1p complex | GDP-D-mannose + PAS_chr4_0662_OG_M1_M8 => GDP + PAS_chr4_0662_OG_M1_M8_GNG_G1 | Golgi | - | - | -
PAS_chr4_0662_GLNG_Golgi_N_linked_glycosylation_II_sec_MPOLI_complex: PAS chr4 0662 OG M1 M8 GLNG Golgi N linked glycosylation II sec MPOLI complex | 1.8 GDP-D-mannose + PAS_chr4_0662_OG_M1_M8_GNG_G1 => 1.8 GDP + PAS_chr4_0662_OG_M1_M8_GNG_G2 | Golgi | - | - | -
PAS_chr4_0662_GLNG_Golgi_N_linked_glycosylation_III_sec_MPoLII_complex: PAS chr4 0662 OG M1 M8 GLNG Golgi N linked glycosylation III sec MPoLII complex | 6 GDP-D-mannose + PAS_chr4_0662_OG_M1_M8_GNG_G2 => 6 GDP + PAS_chr4_0662_OG_M1_M8_GNG_G3 | Golgi | - | - | -
PAS_chr4_0662_GLNG_Golgi_N_linked_glycosylation_II_sec_Mnn2pA_complex: PAS chr4 0662 OG M1 M8 GLNG Golgi N linked glycosylation II sec Mnn2pA complex | 0.2 GDP-D-mannose + PAS_chr4_0662_OG_M1_M8_GNG_G3 => 0.2 GDP + PAS_chr4_0662_OG_M1_M8_GNG_G4 | Golgi | - | - | -
PAS_chr4_0662_GLOG_Golgi_O_linked_manosylation_I_sec_KTR_complex: PAS chr4 0662 OG M1 M8 GNG G4 GLOG Golgi O linked manosylation I sec KTR complex | 2 GDP-D-mannose + PAS_chr4_0662_OG_M1_M8_GNG_G4 => 2 GDP + PAS_chr4_0662_OG_M1_M8_GNG_G4_GOG_G1 | Golgi | - | - | -
PAS_chr4_0662_Mature: PAS_chr4_0662_OG_M1_M8_GNG_G4_GOG_G1 Mature | PAS_chr4_0662_OG_M1_M8_GNG_G4_GOG_G1 => PAS_chr4_0662_OG_M1_M8_GNG_G4_GOG_G1_mature | Golgi | - | - | -
PAS_chr4_0662_GLNG_Golgi_N_linked_glycosylation_II_sec_Mnn2pB_complex: PAS chr4 0662 OG M1 M8 GLNG Golgi N linked glycosylation II sec Mnn2pB complex | 0.2 GDP-D-mannose + PAS_chr4_0662_OG_M1_M8_GNG_G3 => 0.2 GDP + PAS_chr4_0662_OG_M1_M8_GNG_G4 | Golgi | - | - | -
PAS_chr4_0662_GLNG_Golgi_N_linked_glycosylation_II_sec_Mnn2pC_complex: PAS chr4 0662 OG M1 M8 GLNG Golgi N linked glycosylation II sec Mnn2pC complex | 0.2 GDP-D-mannose + PAS_chr4_0662_OG_M1_M8_GNG_G3 => 0.2 GDP + PAS_chr4_0662_OG_M1_M8_GNG_G4 | Golgi | - | - | -
PAS_chr4_0674_folding_vm: PAS_chr4_0674 folding into vm | PAS_chr4_0674_peptide => PAS_chr4_0674_folding | vacuolar membrane | - | - | -
PAS_chr4_0674_misfold_vm: PAS_chr4_0674 Misfolding | PAS_chr4_0674_folding => PAS_chr4_0674_misfolding | vacuolar membrane | - | - | -
PAS_chr4_0674_degradation_misfolding_vm: PAS_chr4_0674 Misfolding | PAS_chr4_0674_misfolding => PAS_chr4_0674_subunit | vacuolar membrane | - | - | -
PAS_chr4_0688_folding_m: PAS_chr4_0688 folding into m | PAS_chr4_0688_peptide => PAS_chr4_0688_folding | mitochondrion | - | - | -
PAS_chr4_0688_misfold_m: PAS_chr4_0688 Misfolding | PAS_chr4_0688_folding => PAS_chr4_0688_misfolding | mitochondrion | - | - | -
PAS_chr4_0688_degradation_misfolding_m: PAS_chr4_0688 Misfolding | PAS_chr4_0688_misfolding => PAS_chr4_0688_subunit | mitochondrion | - | - | -
PAS_chr4_0691_folding_m: PAS_chr4_0691 folding into m | PAS_chr4_0691_peptide => PAS_chr4_0691_folding | mitochondrion | - | - | -
PAS_chr4_0691_misfold_m: PAS_chr4_0691 Misfolding | PAS_chr4_0691_folding => PAS_chr4_0691_misfolding | mitochondrion | - | - | -
PAS_chr4_0691_degradation_misfolding_m: PAS_chr4_0691 Misfolding | PAS_chr4_0691_misfolding => PAS_chr4_0691_subunit | mitochondrion | - | - | -
PAS_chr4_0692_degradation_misfolding_c | PAS_chr4_0692_misfolding => PAS_chr4_0692_subunit | cytoplasm | - | - | -
r_PAS_chr4_0692_subunit_degradation | 518 H2O + 518 ATP + PAS_chr4_0692_subunit => 518 H+ + 518 Phosphate + 15 L-Glutamine + 29 L-Glutamate + 518 ADP + 3 L-Methionine + 26 L-Serine + 21 L-Alanine + 25 L-Aspartate + 33 Glycine + 18 L-Asparagine + 19 L-Arginine + 15 L-Tryptophan + 19 L-Phenylalanine + 24 L-Lysine + 15 L-Tyrosine + 20 L-Threonine + 6 L-Cysteine + 33 L-Leucine + 12 L-Histidine + 21 L-Valine + 15 L-Proline + 31 L-Isoleucine | cytoplasm | - | - | -
PAS_chr4_0692_GLNG_Golgi_N_linked_glycosylation_I_sec_Och1p_complex: PAS chr4 0692 M8 GLNG Golgi N linked glycosylation I sec Och1p complex | 2 GDP-D-mannose + PAS_chr4_0692_M8 => 2 GDP + PAS_chr4_0692_M8_GNG_G1 | Golgi | - | - | -
PAS_chr4_0692_GLNG_Golgi_N_linked_glycosylation_II_sec_MPOLI_complex: PAS chr4 0692 M8 GLNG Golgi N linked glycosylation II sec MPOLI complex | 3.6 GDP-D-mannose + PAS_chr4_0692_M8_GNG_G1 => 3.6 GDP + PAS_chr4_0692_M8_GNG_G2 | Golgi | - | - | -
PAS_chr4_0692_GLNG_Golgi_N_linked_glycosylation_III_sec_MPoLII_complex: PAS chr4 0692 M8 GLNG Golgi N linked glycosylation III sec MPoLII complex | 12 GDP-D-mannose + PAS_chr4_0692_M8_GNG_G2 => 12 GDP + PAS_chr4_0692_M8_GNG_G3 | Golgi | - | - | -
PAS_chr4_0692_GLNG_Golgi_N_linked_glycosylation_II_sec_Mnn2pA_complex: PAS chr4 0692 M8 GLNG Golgi N linked glycosylation II sec Mnn2pA complex | 0.4 GDP-D-mannose + PAS_chr4_0692_M8_GNG_G3 => 0.4 GDP + PAS_chr4_0692_M8_GNG_G4 | Golgi | - | - | -
PAS_chr4_0692_Mature: PAS_chr4_0692_M8_GNG_G4 Mature | PAS_chr4_0692_M8_GNG_G4 => PAS_chr4_0692_M8_GNG_G4_mature | Golgi | - | - | -
PAS_chr4_0692_GLNG_Golgi_N_linked_glycosylation_II_sec_Mnn2pB_complex: PAS chr4 0692 M8 GLNG Golgi N linked glycosylation II sec Mnn2pB complex | 0.4 GDP-D-mannose + PAS_chr4_0692_M8_GNG_G3 => 0.4 GDP + PAS_chr4_0692_M8_GNG_G4 | Golgi | - | - | -
PAS_chr4_0692_GLNG_Golgi_N_linked_glycosylation_II_sec_Mnn2pC_complex: PAS chr4 0692 M8 GLNG Golgi N linked glycosylation II sec Mnn2pC complex | 0.4 GDP-D-mannose + PAS_chr4_0692_M8_GNG_G3 => 0.4 GDP + PAS_chr4_0692_M8_GNG_G4 | Golgi | - | - | -
PAS_chr4_0697_folding_n: PAS_chr4_0697 folding into n | PAS_chr4_0697_peptide => PAS_chr4_0697_folding | nucleus | - | - | -
PAS_chr4_0697_misfold_n: PAS_chr4_0697 Misfolding | PAS_chr4_0697_folding => PAS_chr4_0697_misfolding | nucleus | - | - | -
PAS_chr4_0697_degradation_misfolding_n: PAS_chr4_0697 Misfolding | PAS_chr4_0697_misfolding => PAS_chr4_0697_subunit | nucleus | - | - | -
PAS_chr4_0705_folding_m: PAS_chr4_0705 folding into m | PAS_chr4_0705_peptide => PAS_chr4_0705_folding | mitochondrion | - | - | -
PAS_chr4_0705_misfold_m: PAS_chr4_0705 Misfolding | PAS_chr4_0705_folding => PAS_chr4_0705_misfolding | mitochondrion | - | - | -
PAS_chr4_0705_degradation_misfolding_m: PAS_chr4_0705 Misfolding | PAS_chr4_0705_misfolding => PAS_chr4_0705_subunit | mitochondrion | - | - | -
PAS_chr4_0712_degradation_misfolding_c | PAS_chr4_0712_misfolding => PAS_chr4_0712_subunit | cytoplasm | - | - | -
r_PAS_chr4_0712_subunit_degradation | 577 H2O + 577 ATP + PAS_chr4_0712_subunit => 577 H+ + 577 Phosphate + 18 L-Glutamine + 10 L-Glutamate + 577 ADP + 5 L-Methionine + 36 L-Serine + 30 L-Alanine + 18 L-Aspartate + 17 Glycine + 17 L-Asparagine + 12 L-Arginine + 9 L-Tryptophan + 38 L-Phenylalanine + 16 L-Lysine + 24 L-Tyrosine + 20 L-Threonine + 4 L-Cysteine + 69 L-Leucine + 9 L-Histidine + 33 L-Valine + 20 L-Proline + 40 L-Isoleucine | cytoplasm | - | - | -
PAS_chr4_0712_GLOG_Golgi_O_linked_manosylation_I_sec_KTR_complex: PAS chr4 0712 OG M1 GLOG Golgi O linked manosylation I sec KTR complex | 4 GDP-D-mannose + PAS_chr4_0712_OG_M1 => 4 GDP + PAS_chr4_0712_OG_M1_GOG_G1 | Golgi | - | - | -